Cardiolipin Biosynthesis CL(20:2(11Z,14Z)/14:0/20:2(11Z,14Z)/14:0) (SMP0671605)

Organism: Rattus norvegicus
Category: Metabolite Pathway / Metabolic
Propagated by homology from SMP0228930

Summary:
Cardiolipin (CL) is an important component of the inner mitochondrial membrane where it constitutes about 20% of the total lipid composition. It is essential for the optimal function of numerous enzymes that are involved in mitochondrial energy metabolism (Wikipedia). Cardiolipin biosynthesis occurs mainly in the mitochondria, but there also exists an alternative synthesis route for CDP-diacylglycerol that takes place in the endoplasmic reticulum. This second route may supplement this pathway. All membrane-localized enzymes are coloured dark green in the image. First, dihydroxyacetone phosphate (or glycerone phosphate) from glycolysis is used by the cytosolic enzyme glycerol-3-phosphate dehydrogenase [NAD(+)] to synthesize sn-glycerol 3-phosphate. Second, the mitochondrial outer membrane enzyme glycerol-3-phosphate acyltransferase esterifies an acyl-group to the sn-1 position of sn-glycerol 3-phosphate to form 1-acyl-sn-glycerol 3-phosphate (lysophosphatidic acid or LPA). Third, the enzyme 1-acyl-sn-glycerol-3-phosphate acyltransferase converts LPA into phosphatidic acid (PA or 1,2-diacyl-sn-glycerol 3-phosphate) by esterifying an acyl-group to the sn-2 position of the glycerol backbone. PA is then transferred to the inner mitochondrial membrane to continue cardiolipin synthesis. Fourth, magnesium-dependent phosphatidate cytidylyltransferase catalyzes the conversion of PA into CDP-diacylglycerol. Fifth, CDP-diacylglycerol--glycerol-3-phosphate 3-phosphatidyltransferase synthesizes phosphatidylglycerophosphate (PGP). Sixth, phosphatidylglycerophosphatase and protein-tyrosine phosphatase dephosphorylates PGP to form phosphatidylglycerol (PG). Last, cardiolipin synthase catalyzes the synthesis of cardiolipin by transferring a phosphatidyl group from a second CDP-diacylglycerol to PG. It requires a divalent metal cation cofactor.

References:
PMID 15057822, PMID 22673903, PMID 15489334, PMID 15632090